# Nucleotide metabolism - Thermoanaerobacter pseudethanolicus
KEGG pathway tpd01232
Organism: Thermoanaerobacter pseudethanolicus (Prokaryotes > Bacteria > Clostridia > Thermoanaerobacter)
The steps and any description are KEGG's general ones. This genome's genes are matched to them by orthology.
Class: Pathway map

Guanine ribonucleotide biosynthesis, IMP => GDP,GTP (module M00050, complete in this genome):
(1) IMP => Xanthosine 5'-phosphate. IMP + NAD+ + H2O <=> Xanthosine 5'-phosphate + NADH + H+ (R01130, EC 1.1.1.205). Catalysed by IMP dehydrogenase: Teth39_1720.
(2) Xanthosine 5'-phosphate => GMP. ATP + Xanthosine 5'-phosphate + Ammonia <=> AMP + Diphosphate + GMP (R01230, EC 6.3.5.2). Catalysed by GMP synthase (glutamine-hydrolysing): Teth39_1719. Alternatively: ATP + Xanthosine 5'-phosphate + L-Glutamine + H2O <=> AMP + Diphosphate + GMP + L-Glutamate (R01231, EC 6.3.5.2). Catalysed by GMP synthase (glutamine-hydrolysing): Teth39_1719.
(3) GMP <=> GDP. ATP + GMP <=> ADP + GDP (R00332, EC 2.7.4.8). Catalysed by guanylate kinase: Teth39_1324.
(4) GDP <=> GTP. ATP + GDP <=> ADP + GTP (R00330, EC 2.7.4.6). Catalysed by nucleoside-diphosphate kinase: Teth39_1547.

Pyrimidine ribonucleotide biosynthesis, UMP => UDP/UTP,CDP/CTP (module M00052, complete in this genome):
(1) UMP <=> UDP. ATP + UMP <=> ADP + UDP (R00158, EC 2.7.4.22). Catalysed by uridylate kinase: Teth39_1223.
(2) UDP <=> UTP. ATP + UDP <=> ADP + UTP (R00156, EC 2.7.4.6). Catalysed by nucleoside-diphosphate kinase: Teth39_1547.
(3) UTP => CTP. ATP + UTP + Ammonia <=> ADP + Orthophosphate + CTP (R00571, EC 6.3.4.2). Catalysed by CTP synthase: Teth39_0147. Alternatively: ATP + UTP + L-Glutamine + H2O <=> ADP + Orthophosphate + CTP + L-Glutamate (R00573, EC 6.3.4.2). Catalysed by CTP synthase: Teth39_0147.
(4) CTP <=> CDP. ATP + CDP <=> ADP + CTP (R00570, EC 2.7.4.6). Catalysed by nucleoside-diphosphate kinase: Teth39_1547.

Adenine ribonucleotide biosynthesis, IMP => ADP,ATP (module M00049, complete in this genome):
(1) IMP => N6-(1,2-Dicarboxyethyl)-AMP. GTP + IMP + L-Aspartate <=> GDP + Orthophosphate + N6-(1,2-Dicarboxyethyl)-AMP (R01135, EC 6.3.4.4). Catalysed by adenylosuccinate synthase: Teth39_2248.
(2) N6-(1,2-Dicarboxyethyl)-AMP => AMP. N6-(1,2-Dicarboxyethyl)-AMP <=> Fumarate + AMP (R01083, EC 4.3.2.2). Catalysed by adenylosuccinate lyase: Teth39_1183.
(3) AMP <=> ADP. ATP + AMP <=> 2 ADP (R00127, EC 2.7.4.3). Catalysed by adenylate kinase: Teth39_0394.
(4) ADP <=> ATP. ATP + NDP <=> ADP + Nucleoside triphosphate (R00331, EC 2.7.4.6). Catalysed by nucleoside-diphosphate kinase: Teth39_1547.

Deoxyribonucleotide biosynthesis, ADP/GDP/CDP/UDP => dATP/dGTP/dCTP/dUTP (module M00053, partly present):
(1) ADP => dADP. dADP + Thioredoxin disulfide + H2O <=> Thioredoxin + ADP (R02017, EC 1.17.4.1). Catalysed by ribonucleoside-diphosphate reductase alpha chain: Teth39_0329.
(2) dADP <=> dATP. ATP + dADP <=> ADP + dATP (R01137, EC 2.7.4.6). Catalysed by nucleoside-diphosphate kinase: Teth39_1547.
(3) New starting compound: GDP => dGDP. dGDP + Thioredoxin disulfide + H2O <=> GDP + Thioredoxin (R02019, EC 1.17.4.1). Catalysed by ribonucleoside-diphosphate reductase alpha chain: Teth39_0329.
(4) dGDP <=> dGTP. ATP + dGDP <=> ADP + dGTP (R01857, EC 2.7.4.6). Catalysed by nucleoside-diphosphate kinase: Teth39_1547.
(5) New starting compound: CDP => dCDP. dCDP + Thioredoxin disulfide + H2O <=> Thioredoxin + CDP (R02024, EC 1.17.4.1). Catalysed by ribonucleoside-diphosphate reductase alpha chain: Teth39_0329.
(6) dCDP <=> dCTP. ATP + dCDP <=> ADP + dCTP (R02326, EC 2.7.4.6). Catalysed by nucleoside-diphosphate kinase: Teth39_1547.
(7) New starting compound: UDP <=> dUDP. dUDP + Thioredoxin disulfide + H2O <=> Thioredoxin + UDP (R02018, EC 1.17.4.1). Catalysed by ribonucleoside-diphosphate reductase alpha chain: Teth39_0329.
(8) dUDP <=> dUTP. ATP + dUDP <=> ADP + dUTP (R02331, EC 2.7.4.6). Catalysed by nucleoside-diphosphate kinase: Teth39_1547.

Pyrimidine deoxyribonucleotide biosynthesis, UDP => dTTP (module M00938, partly present):
(1) UDP <=> dUDP. Reaction R02018 (Teth39_0329), as in step 7 of module M00053.
(2) dUDP <=> dUTP. Reaction R02331 (Teth39_1547), as in step 8 of module M00053.
(3) dUTP => dUMP. dUTP + H2O <=> dUMP + Diphosphate (R02100, EC 3.6.1.23). Catalysed by dUTP diphosphatase: Teth39_1200.
(4) dUMP => dTMP. Reaction R02101 or R06613. No gene is listed for this step.
(5) dTMP => dTDP. ATP + dTMP <=> ADP + dTDP (R02094, EC 2.7.4.9). Catalysed by dTMP kinase: Teth39_2150.
(6) dTDP <=> dTTP. ATP + dTDP <=> ADP + dTTP (R02093, EC 2.7.4.6). Catalysed by nucleoside-diphosphate kinase: Teth39_1547.

Adenine ribonucleotide degradation, AMP => Urate (module M00958, partly present):
(1) AMP => IMP. Reaction R00181. No gene is listed for this step.
(2) IMP => Inosine. IMP + H2O <=> Inosine + Orthophosphate (R01126, EC 3.1.3.5). Catalysed by 5'/3'-nucleotidase: Teth39_1148; 2',3'-cyclic-nucleotide 2'-phosphodiesterase / 3'-nucleotidase / 5'-nucleotidase: Teth39_1938.
(3) From the substrate of step 1: AMP => Adenosine. AMP + H2O <=> Adenosine + Orthophosphate (R00183, EC 3.1.3.5). Catalysed by 5'/3'-nucleotidase: Teth39_1148; 2',3'-cyclic-nucleotide 2'-phosphodiesterase / 3'-nucleotidase / 5'-nucleotidase: Teth39_1938.
(4) Adenosine => Inosine. Adenosine + H2O <=> Inosine + Ammonia (R01560, EC 3.5.4.4). Catalysed by purine-nucleoside/S-methyl-5'-thioadenosine phosphorylase / adenosine deaminase: Teth39_2085.
(5) Inosine <=> Hypoxanthine. Inosine + Orthophosphate <=> Hypoxanthine + alpha-D-Ribose 1-phosphate (R01863, EC 2.4.2.1). Catalysed by purine-nucleoside phosphorylase: Teth39_0743; purine-nucleoside/S-methyl-5'-thioadenosine phosphorylase / adenosine deaminase: Teth39_2085.
(6) Hypoxanthine => Xanthine. Reaction R01768 or R01769. No gene is listed for this step.
(7) Xanthine => Urate. Reaction R02103 or R02107. No gene is listed for this step.

Guanine ribonucleotide degradation, GMP => Urate (module M00959, partly present):
(1) GMP => Guanosine. GMP + H2O <=> Guanosine + Orthophosphate (R01227, EC 3.1.3.5). Catalysed by 5'/3'-nucleotidase: Teth39_1148; 2',3'-cyclic-nucleotide 2'-phosphodiesterase / 3'-nucleotidase / 5'-nucleotidase: Teth39_1938.
(2) Guanosine <=> Guanine. Guanosine + Orthophosphate <=> Guanine + alpha-D-Ribose 1-phosphate (R02147, EC 2.4.2.1). Catalysed by purine-nucleoside phosphorylase: Teth39_0743; purine-nucleoside/S-methyl-5'-thioadenosine phosphorylase / adenosine deaminase: Teth39_2085.
(3) Guanine => Xanthine. Reaction R01676. No gene is listed for this step.
(4) Xanthine => Urate. Reaction R02103 or R02107. No gene is listed for this step.

Further reactions:
- Adenine <=> AMP. AMP + Diphosphate <=> Adenine + 5-Phospho-alpha-D-ribose 1-diphosphate (R00190, EC 2.4.2.7). Catalysed by adenine phosphoribosyltransferase: Teth39_1027.
- Hypoxanthine => IMP. IMP + Diphosphate <=> Hypoxanthine + 5-Phospho-alpha-D-ribose 1-diphosphate (R01132, EC 2.4.2.8). Catalysed by hypoxanthine phosphoribosyltransferase: Teth39_0300.
- dGTP => Deoxyguanosine. dGTP + H2O <=> Deoxyguanosine + Triphosphate (R01856, EC 3.1.5.1). Catalysed by dGTPase: Teth39_0737.
- dGMP => Deoxyguanosine. dGMP + H2O <=> Deoxyguanosine + Orthophosphate (R01968, EC 3.1.3.5). Catalysed by 5'/3'-nucleotidase: Teth39_1148; 2',3'-cyclic-nucleotide 2'-phosphodiesterase / 3'-nucleotidase / 5'-nucleotidase: Teth39_1938.
- Deoxyguanosine <=> Guanine. Deoxyguanosine + Orthophosphate <=> Guanine + 2-Deoxy-D-ribose 1-phosphate (R01969, EC 2.4.2.1). Catalysed by purine-nucleoside phosphorylase: Teth39_0743.
- Guanine => GMP. GMP + Diphosphate <=> Guanine + 5-Phospho-alpha-D-ribose 1-diphosphate (R01229, EC 2.4.2.8). Catalysed by hypoxanthine phosphoribosyltransferase: Teth39_0300.
- dGMP <=> dGDP. ATP + dGMP <=> ADP + dGDP (R02090, EC 2.7.4.8). Catalysed by guanylate kinase: Teth39_1324.
- Uracil => UMP. UMP + Diphosphate <=> Uracil + 5-Phospho-alpha-D-ribose 1-diphosphate (R00966, EC 2.4.2.9). Catalysed by uracil phosphoribosyltransferase: Teth39_2104; pyrimidine operon attenuation protein / uracil phosphoribosyltransferase: Teth39_1347.
- UMP => Uridine. UMP + H2O <=> Uridine + Orthophosphate (R00963, EC 3.1.3.5). Catalysed by 5'/3'-nucleotidase: Teth39_1148; 2',3'-cyclic-nucleotide 2'-phosphodiesterase / 3'-nucleotidase / 5'-nucleotidase: Teth39_1938.
- Uridine => UMP. ATP + Uridine <=> ADP + UMP (R00964, EC 2.7.1.48). Catalysed by uridine kinase: Teth39_0715.
- Uridine => UMP. GTP + Uridine <=> GDP + UMP (R00968, EC 2.7.1.48). Catalysed by uridine kinase: Teth39_0715.
- Uridine <=> Uracil. Uridine + Orthophosphate <=> Uracil + alpha-D-Ribose 1-phosphate (R01876, EC 2.4.2.2). Catalysed by pyrimidine-nucleoside phosphorylase: Teth39_1826.
- CMP => Cytidine. CMP + H2O <=> Cytidine + Orthophosphate (R00511, EC 3.1.3.5). Catalysed by 5'/3'-nucleotidase: Teth39_1148; 2',3'-cyclic-nucleotide 2'-phosphodiesterase / 3'-nucleotidase / 5'-nucleotidase: Teth39_1938.
- Cytidine => CMP. ATP + Cytidine <=> ADP + CMP (R00513, EC 2.7.1.48). Catalysed by uridine kinase: Teth39_0715.
- CMP <=> CDP. ATP + CMP <=> ADP + CDP (R00512, EC 2.7.4.25). Catalysed by CMP/dCMP kinase: Teth39_1167.
- Cytidine => CMP. GTP + Cytidine <=> GDP + CMP (R00517, EC 2.7.1.48). Catalysed by uridine kinase: Teth39_0715.
- Cytidine => Uridine. Cytidine + H2O <=> Uridine + Ammonia (R01878, EC 3.5.4.5). Catalysed by cytidine deaminase: Teth39_1828.
- Cytidine <=> Cytosine. Cytidine + Orthophosphate <=> Cytosine + alpha-D-Ribose 1-phosphate (R02296, EC 2.4.2.2). Catalysed by pyrimidine-nucleoside phosphorylase: Teth39_1826.
- dCMP => dUMP. dCMP + H2O <=> dUMP + Ammonia (R01663, EC 3.5.4.12). Catalysed by dCMP deaminase: Teth39_2103.
- dUMP => dUDP. ATP + dUMP <=> ADP + dUDP (R02098, EC 2.7.4.9). Catalysed by dTMP kinase: Teth39_2150.
- dUMP => Deoxyuridine. dUMP + H2O <=> Deoxyuridine + Orthophosphate (R02102, EC 3.1.3.5). Catalysed by 5'/3'-nucleotidase: Teth39_1148; 2',3'-cyclic-nucleotide 2'-phosphodiesterase / 3'-nucleotidase / 5'-nucleotidase: Teth39_1938.
- Deoxyuridine => dUMP. ATP + Deoxyuridine <=> ADP + dUMP (R02099, EC 2.7.1.21). Catalysed by thymidine kinase: Teth39_2112.
- dCMP => Deoxycytidine. dCMP + H2O <=> Deoxycytidine + Orthophosphate (R01664, EC 3.1.3.5). Catalysed by 5'/3'-nucleotidase: Teth39_1148; 2',3'-cyclic-nucleotide 2'-phosphodiesterase / 3'-nucleotidase / 5'-nucleotidase: Teth39_1938.
- dCMP <=> dCDP. ATP + dCMP <=> ADP + dCDP (R01665, EC 2.7.4.25). Catalysed by CMP/dCMP kinase: Teth39_1167.
- Deoxycytidine => Deoxyuridine. Deoxycytidine + H2O <=> Deoxyuridine + Ammonia (R02485, EC 3.5.4.5). Catalysed by cytidine deaminase: Teth39_1828.
- dTMP => Thymidine. dTMP + H2O <=> Thymidine + Orthophosphate (R01569, EC 3.1.3.5). Catalysed by 5'/3'-nucleotidase: Teth39_1148; 2',3'-cyclic-nucleotide 2'-phosphodiesterase / 3'-nucleotidase / 5'-nucleotidase: Teth39_1938.
- Thymidine => dTMP. ATP + Thymidine <=> ADP + dTMP (R01567, EC 2.7.1.21). Catalysed by thymidine kinase: Teth39_2112.
- Thymidine <=> Thymine. Thymidine + Orthophosphate <=> Thymine + 2-Deoxy-D-ribose 1-phosphate (R01570, EC 2.4.2.2). Catalysed by pyrimidine-nucleoside phosphorylase: Teth39_1826.
- dTTP => dTMP. dTTP + H2O <=> dTMP + Diphosphate (R11323, EC 3.6.1.-). Catalysed by nucleoside triphosphate pyrophosphatase: Teth39_1454.
- Adenosine <=> Adenine. Adenosine + Orthophosphate <=> Adenine + alpha-D-Ribose 1-phosphate (R01561, EC 2.4.2.1). Catalysed by purine-nucleoside phosphorylase: Teth39_0743; purine-nucleoside/S-methyl-5'-thioadenosine phosphorylase / adenosine deaminase: Teth39_2085.
- Xanthine => Xanthosine 5'-phosphate. Xanthosine 5'-phosphate + Diphosphate <=> Xanthine + 5-Phospho-alpha-D-ribose 1-diphosphate (R02142, EC 2.4.2.8). Catalysed by hypoxanthine phosphoribosyltransferase: Teth39_0300.
- Xanthosine 5'-phosphate => Xanthosine. Xanthosine 5'-phosphate + H2O <=> Xanthosine + Orthophosphate (R02719, EC 3.1.3.5). Catalysed by 5'/3'-nucleotidase: Teth39_1148; 2',3'-cyclic-nucleotide 2'-phosphodiesterase / 3'-nucleotidase / 5'-nucleotidase: Teth39_1938.
- Xanthosine <=> Xanthine. Xanthosine + Orthophosphate <=> Xanthine + alpha-D-Ribose 1-phosphate (R02297, EC 2.4.2.1). Catalysed by purine-nucleoside phosphorylase: Teth39_0743.
- ATP => dATP. ATP + Formate <=> dATP + CO2 + H2O (R11634, EC 1.1.98.6). Catalysed by ribonucleoside-triphosphate reductase (formate): Teth39_0653.
- GTP => dGTP. GTP + Formate <=> dGTP + CO2 + H2O (R11633, EC 1.1.98.6). Catalysed by ribonucleoside-triphosphate reductase (formate): Teth39_0653.
- UTP => UMP. UTP + H2O <=> UMP + Diphosphate (R00662, EC 3.6.1.-). Catalysed by nucleoside triphosphate pyrophosphatase: Teth39_1454.
- UTP => dUTP. UTP + Formate <=> dUTP + CO2 + H2O (R11635, EC 1.1.98.6). Catalysed by ribonucleoside-triphosphate reductase (formate): Teth39_0653.
- CTP => CMP. CTP + H2O <=> CMP + Diphosphate (R00515, EC 3.6.1.-). Catalysed by nucleoside triphosphate pyrophosphatase: Teth39_1454.
- CTP => dCTP. CTP + Formate <=> dCTP + CO2 + H2O (R11636, EC 1.1.98.6). Catalysed by ribonucleoside-triphosphate reductase (formate): Teth39_0653.
- XTP => Xanthosine 5'-phosphate. XTP + H2O <=> Xanthosine 5'-phosphate + Diphosphate (R02720, EC 3.6.1.66). Catalysed by XTP/dITP diphosphohydrolase: Teth39_1682.
- dIDP <=> dITP. ATP + dIDP <=> ADP + dITP (R03530, EC 2.7.4.6). Catalysed by nucleoside-diphosphate kinase: Teth39_1547.
- dITP => 2'-Deoxyinosine 5'-phosphate. dITP + H2O <=> 2'-Deoxyinosine 5'-phosphate + Diphosphate (R03531, EC 3.6.1.66). Catalysed by XTP/dITP diphosphohydrolase: Teth39_1682.
- 2'-Deoxyinosine 5'-phosphate => Deoxyinosine. 2'-Deoxyinosine 5'-phosphate + H2O <=> Deoxyinosine + Orthophosphate (R12958, EC 3.1.3.5). Catalysed by 5'/3'-nucleotidase: Teth39_1148; 2',3'-cyclic-nucleotide 2'-phosphodiesterase / 3'-nucleotidase / 5'-nucleotidase: Teth39_1938.
- Deoxyinosine <=> Hypoxanthine. Deoxyinosine + Orthophosphate <=> Hypoxanthine + 2-Deoxy-D-ribose 1-phosphate (R02748, EC 2.4.2.1). Catalysed by purine-nucleoside phosphorylase: Teth39_0743.
- IDP <=> ITP. ATP + IDP <=> ADP + ITP (R00722, EC 2.7.4.6). Catalysed by nucleoside-diphosphate kinase: Teth39_1547.
- dAMP <=> dADP. ATP + dAMP <=> ADP + dADP (R01547, EC 2.7.4.3). Catalysed by adenylate kinase: Teth39_0394.
- dAMP => Deoxyadenosine. dAMP + H2O <=> Deoxyadenosine + Orthophosphate (R02088, EC 3.1.3.5). Catalysed by 5'/3'-nucleotidase: Teth39_1148; 2',3'-cyclic-nucleotide 2'-phosphodiesterase / 3'-nucleotidase / 5'-nucleotidase: Teth39_1938.
- Deoxyadenosine <=> Adenine. Deoxyadenosine + Orthophosphate <=> Adenine + 2-Deoxy-D-ribose 1-phosphate (R02557, EC 2.4.2.1). Catalysed by purine-nucleoside phosphorylase: Teth39_0743.

Modules complete in this genome:
- Adenine ribonucleotide biosynthesis, IMP => ADP,ATP (M00049)
- Guanine ribonucleotide biosynthesis, IMP => GDP,GTP (M00050)
- Pyrimidine ribonucleotide biosynthesis, UMP => UDP/UTP,CDP/CTP (M00052)
